Cardiolipin Biosynthesis CL(12:0/i-13:0/15:0/a-15:0) (SMP0267548)

Organism: Mus musculus
Category: Metabolite Pathway / Metabolic

Summary:
Cardiolipin (CL) is an important component of the inner mitochondrial membrane where it constitutes about 20% of the total lipid composition. It is essential for the optimal function of numerous enzymes that are involved in mitochondrial energy metabolism (Wikipedia). Cardiolipin biosynthesis occurs mainly in the mitochondria, but there also exists an alternative synthesis route for CDP-diacylglycerol that takes place in the endoplasmic reticulum. This second route may supplement this pathway. All membrane-localized enzymes are coloured dark green in the image. First, dihydroxyacetone phosphate (or glycerone phosphate) from glycolysis is used by the cytosolic enzyme glycerol-3-phosphate dehydrogenase [NAD(+)] to synthesize sn-glycerol 3-phosphate. Second, the mitochondrial outer membrane enzyme glycerol-3-phosphate acyltransferase esterifies an acyl-group to the sn-1 position of sn-glycerol 3-phosphate to form 1-acyl-sn-glycerol 3-phosphate (lysophosphatidic acid or LPA). Third, the enzyme 1-acyl-sn-glycerol-3-phosphate acyltransferase converts LPA into phosphatidic acid (PA or 1,2-diacyl-sn-glycerol 3-phosphate) by esterifying an acyl-group to the sn-2 position of the glycerol backbone. PA is then transferred to the inner mitochondrial membrane to continue cardiolipin synthesis. Fourth, magnesium-dependent phosphatidate cytidylyltransferase catalyzes the conversion of PA into CDP-diacylglycerol. Fifth, CDP-diacylglycerol--glycerol-3-phosphate 3-phosphatidyltransferase synthesizes phosphatidylglycerophosphate (PGP). Sixth, phosphatidylglycerophosphatase and protein-tyrosine phosphatase dephosphorylates PGP to form phosphatidylglycerol (PG). Last, cardiolipin synthase catalyzes the synthesis of cardiolipin by transferring a phosphatidyl group from a second CDP-diacylglycerol to PG. It requires a divalent metal cation cofactor.

References:
PMID 3027100, PMID 3755721, PMID 3015943, PMID 1721057, PMID 16682971, PMID 16141072